Chloroalkane and chloroalkene degradation in an organism or community that the file does not name
Subsystem of sma_target_model_sco_complete (kaist-sbml/gem), a genome-scale metabolic model of an organism or community that the file does not name. It holds 3 reactions and 1 gene.

1. cis-1,3-Dichloropropene chlorohydrolase (R05368)
   H2O + cis-1,3-Dichloropropene ⇌ Chloride + H+ + cis-3-Chloro-2-propene-1-ol  (cytoplasm)
   Genes: SAP1_RS24755

2. trans-1,3-Dichloropropene chlorohydrolase (R05367)
   H2O + 1,3-Dichloropropene ⇌ trans-3-Chloro-2-propene-1-ol + H+ + Chloride  (cytoplasm)
   Genes: SAP1_RS24755

3. 1,2-Dichloroethane halidohydrolase (R05284)
   1,2-Dichloroethane + H2O ⇌ Chloride + H+ + 2-Chloroethanol  (cytoplasm)
   Genes: SAP1_RS24755